Pathway: Fatty acid metabolism - Aquimarina sp. AD10
KEGG pathway aqd01212
Organism: Aquimarina sp. AD10 (Prokaryotes > Bacteria > Bacteroidota > Aquimarina)
Derived from the reference map by orthology, which does not show that the pathway is active here.
Only part of this genome's gene assignments is listed here.
Class: Pathway map

[Fatty acid biosynthesis, initiation (module M00082, partly present)]
1) Acetyl-CoA => Malonyl-CoA. ATP + Acetyl-CoA + HCO3- <=> ADP + Orthophosphate + Malonyl-CoA (R00742, EC 6.4.1.2). Catalysed by acetyl-CoA carboxylase, biotin carboxylase subunit: accC (D1816_17225); acetyl-CoA carboxylase carboxyl transferase subunit beta: D1816_10995; acetyl-CoA carboxylase biotin carboxyl carrier protein: accB (D1816_17230).
2) Malonyl-CoA => Malonyl-[acyl-carrier protein]. Malonyl-CoA + Acyl-carrier protein <=> CoA + Malonyl-[acyl-carrier protein] (R01626, EC 2.3.1.39). Catalysed by [acyl-carrier-protein] S-malonyltransferase: fabD (D1816_12030).
3) From the substrate of step 1: Acetyl-CoA => Acetyl-[acyl-carrier protein]. Reaction R01624.
4) Acetyl-[acyl-carrier protein] + Malonyl-[acyl-carrier protein] => Acetoacetyl-[acp]. Reaction R04355.
* Alternative to steps 3-4: Acetyl-CoA + Malonyl-[acyl-carrier protein] => Acetoacetyl-[acp]. Acetyl-CoA + Malonyl-[acyl-carrier protein] <=> Acetoacetyl-[acp] + CoA + CO2 (R10707, EC 2.3.1.180). Catalysed by 3-oxoacyl-[acyl-carrier-protein] synthase III: D1816_09930, D1816_17235.

[Further reactions]
* Acetoacetyl-[acp] => (3R)-3-Hydroxybutanoyl-[acyl-carrier protein]. (3R)-3-Hydroxybutanoyl-[acyl-carrier protein] + NADP+ <=> Acetoacetyl-[acp] + NADPH + H+ (R04533, EC 1.1.1.100). Catalysed by 3-oxoacyl-[acyl-carrier protein] reductase: D1816_04710.
* 3-Oxohexanoyl-[acp] => (3R)-3-Hydroxyhexanoyl-[acyl-carrier protein]. (3R)-3-Hydroxyhexanoyl-[acyl-carrier protein] + NADP+ <=> 3-Oxohexanoyl-[acp] + NADPH + H+ (R04953, EC 1.1.1.100). Catalysed by 3-oxoacyl-[acyl-carrier protein] reductase: D1816_04710.
* 3-Oxooctanoyl-[acp] => (3R)-3-Hydroxyoctanoyl-[acyl-carrier protein]. (3R)-3-Hydroxyoctanoyl-[acyl-carrier protein] + NADP+ <=> 3-Oxooctanoyl-[acp] + NADPH + H+ (R04536, EC 1.1.1.100). Catalysed by 3-oxoacyl-[acyl-carrier protein] reductase: D1816_04710.
* 3-Oxodecanoyl-[acp] => (3R)-3-Hydroxydecanoyl-[acyl-carrier protein]. (3R)-3-Hydroxydecanoyl-[acyl-carrier protein] + NADP+ <=> 3-Oxodecanoyl-[acp] + NADPH (R04534, EC 1.1.1.100). Catalysed by 3-oxoacyl-[acyl-carrier protein] reductase: D1816_04710.
* 3-Oxododecanoyl-[acp] => (3R)-3-Hydroxydodecanoyl-[acyl-carrier protein]. (3R)-3-Hydroxydodecanoyl-[acyl-carrier protein] + NADP+ <=> 3-Oxododecanoyl-[acp] + NADPH + H+ (R04964, EC 1.1.1.100). Catalysed by 3-oxoacyl-[acyl-carrier protein] reductase: D1816_04710.
* 3-Oxotetradecanoyl-[acp] => (3R)-3-Hydroxytetradecanoyl-[acyl-carrier protein]. (3R)-3-Hydroxytetradecanoyl-[acyl-carrier protein] + NADP+ <=> 3-Oxotetradecanoyl-[acp] + NADPH + H+ (R04566, EC 1.1.1.100). Catalysed by 3-oxoacyl-[acyl-carrier protein] reductase: D1816_04710.
* 3-Oxohexadecanoyl-[acp] => (3R)-3-Hydroxypalmitoyl-[acyl-carrier protein]. (3R)-3-Hydroxypalmitoyl-[acyl-carrier protein] + NADP+ <=> 3-Oxohexadecanoyl-[acp] + NADPH + H+ (R04543, EC 1.1.1.100). Catalysed by 3-oxoacyl-[acyl-carrier protein] reductase: D1816_04710.
* Palmitoyl-CoA => trans-Hexadec-2-enoyl-CoA. Palmitoyl-CoA + FAD <=> trans-Hexadec-2-enoyl-CoA + FADH2 (R01279, EC 1.3.3.6). Catalysed by acyl-CoA oxidase: D1816_01010.
* Tetradecanoyl-CoA => trans-Tetradec-2-enoyl-CoA. Tetradecanoyl-CoA + FAD <=> trans-Tetradec-2-enoyl-CoA + FADH2 (R03990, EC 1.3.3.6). Catalysed by acyl-CoA oxidase: D1816_01010.
* Lauroyl-CoA => 2-trans-Dodecenoyl-CoA. Lauroyl-CoA + FAD <=> 2-trans-Dodecenoyl-CoA + FADH2 (R03857, EC 1.3.3.6). Catalysed by acyl-CoA oxidase: D1816_01010.
* Decanoyl-CoA => trans-Dec-2-enoyl-CoA. Decanoyl-CoA + FAD <=> trans-Dec-2-enoyl-CoA + FADH2 (R04754, EC 1.3.3.6). Catalysed by acyl-CoA oxidase: D1816_01010.
* Octanoyl-CoA => trans-Oct-2-enoyl-CoA. Octanoyl-CoA + FAD <=> trans-Oct-2-enoyl-CoA + FADH2 (R03777, EC 1.3.3.6). Catalysed by acyl-CoA oxidase: D1816_01010.
* Hexanoyl-CoA => trans-Hex-2-enoyl-CoA. Hexanoyl-CoA + FAD <=> trans-Hex-2-enoyl-CoA + FADH2 (R04751, EC 1.3.3.6). Catalysed by acyl-CoA oxidase: D1816_01010.
* 3-Oxohexanoyl-CoA <=> Butanoyl-CoA + Acetyl-CoA. Acetyl-CoA + Butanoyl-CoA <=> CoA + 3-Oxohexanoyl-CoA (R01177, EC 2.3.1.9). Catalysed by acetyl-CoA C-acetyltransferase: D1816_05795, D1816_20085.
* Butanoyl-CoA <=> Crotonoyl-CoA. Butanoyl-CoA + FAD <=> FADH2 + Crotonoyl-CoA (R01175, EC 1.3.3.6). Catalysed by acyl-CoA oxidase: D1816_01010.
* Acetoacetyl-CoA <=> Acetyl-CoA. 2 Acetyl-CoA <=> CoA + Acetoacetyl-CoA (R00238, EC 2.3.1.9). Catalysed by acetyl-CoA C-acetyltransferase: D1816_05795, D1816_20085.
* (6Z,9Z,12Z,15Z,18Z,21Z)-Tetracosahexaenoyl-CoA => (2E,6Z,9Z,12Z,15Z,18Z,21Z)-Tetracosaheptaenoyl-CoA. (6Z,9Z,12Z,15Z,18Z,21Z)-Tetracosahexaenoyl-CoA + Oxygen <=> (2E,6Z,9Z,12Z,15Z,18Z,21Z)-Tetracosaheptaenoyl-CoA + Hydrogen peroxide (R07934, EC 1.3.3.6). Catalysed by acyl-CoA oxidase: D1816_01010.
* (6Z,9Z,12Z,15Z,18Z)-Tetracosapentaenoyl-CoA => (2E,6Z,9Z,12Z,15Z,18Z)-Tetracosahexaenoyl-CoA. (6Z,9Z,12Z,15Z,18Z)-Tetracosapentaenoyl-CoA + Oxygen <=> (2E,6Z,9Z,12Z,15Z,18Z)-Tetracosahexaenoyl-CoA + Hydrogen peroxide (R07950, EC 1.3.3.6). Catalysed by acyl-CoA oxidase: D1816_01010.
* Hexadecanoic acid => Palmitoyl-CoA. ATP + Hexadecanoic acid + CoA <=> AMP + Palmitoyl-CoA + Diphosphate (R01280, EC 6.2.1.3). Catalysed by long-chain-fatty-acid---CoA ligase: D1816_07480.
* 3-Oxostearoyl-[acp] => (3R)-3-Hydroxyoctadecanoyl-[acyl-carrier protein]. 3-Oxostearoyl-[acp] + NADPH + H+ <=> (3R)-3-Hydroxyoctadecanoyl-[acyl-carrier protein] + NADP+ (R07763, EC 1.1.1.100). Catalysed by 3-oxoacyl-[acyl-carrier protein] reductase: D1816_04710.

[Modules complete in this genome]
* beta-Oxidation, acyl-CoA synthesis (M00086)
* Fatty acid biosynthesis, elongation (M00083)
